Pathway: Histidine metabolism - Haloferax volcanii DS2
KEGG pathway hvo00340
Organism: Haloferax volcanii DS2 (Prokaryotes > Archaea > Methanobacteriota > Haloferax)
The steps and any description are KEGG's general ones. This genome's genes are matched to them by orthology.
Class: Metabolism > Amino acid metabolism

[Histidine degradation, histidine => N-formiminoglutamate => glutamate (module M00045, complete in this genome)]
1) L-Histidine => Urocanate. L-Histidine <=> Urocanate + Ammonia (R01168, EC 4.3.1.3). Catalysed by histidine ammonia-lyase: hutH (HVO_A0559).
2) Urocanate => 4-Imidazolone-5-propanoate. 4-Imidazolone-5-propanoate <=> Urocanate + H2O (R02914, EC 4.2.1.49). Catalysed by urocanate hydratase: hutU (HVO_A0562).
3) 4-Imidazolone-5-propanoate => N-Formimino-L-glutamate. 4-Imidazolone-5-propanoate + H2O <=> N-Formimino-L-glutamate (R02288, EC 3.5.2.7). Catalysed by imidazolonepropionase: hutI (HVO_A0560).
4) N-Formimino-L-glutamate => N-Formyl-L-glutamate. Reaction R02286. No gene is listed for this step.
5) N-Formyl-L-glutamate => L-Glutamate. Reaction R00525. No gene is listed for this step.
* Alternative to steps 4-5: N-Formimino-L-glutamate => L-Glutamate. N-Formimino-L-glutamate + H2O <=> L-Glutamate + Formamide (R02285, EC 3.5.3.8). Catalysed by formiminoglutamase: hutG (HVO_A0561).

[Histidine biosynthesis, PRPP => histidine (module M00026, partly present)]
1) 5-Phospho-alpha-D-ribose 1-diphosphate <=> 1-(5-Phospho-D-ribosyl)-ATP. 1-(5-Phospho-D-ribosyl)-ATP + Diphosphate <=> ATP + 5-Phospho-alpha-D-ribose 1-diphosphate (R01071, EC 2.4.2.17). Catalysed by ATP phosphoribosyltransferase: hisG (HVO_0161).
2) 1-(5-Phospho-D-ribosyl)-ATP => Phosphoribosyl-AMP. 1-(5-Phospho-D-ribosyl)-ATP + H2O <=> Phosphoribosyl-AMP + Diphosphate (R04035, EC 3.6.1.31). Catalysed by phosphoribosyl-ATP pyrophosphohydrolase: hisE (HVO_0435).
3) Phosphoribosyl-AMP => 5-(5-Phospho-D-ribosylaminoformimino)-1-(5-phosphoribosyl)-imidazole-4-carboxamide. Phosphoribosyl-AMP + H2O <=> 5-(5-Phospho-D-ribosylaminoformimino)-1-(5-phosphoribosyl)-imidazole-4-carboxamide (R04037, EC 3.5.4.19). Catalysed by phosphoribosyl-AMP cyclohydrolase: hisI (HVO_2992).
4) 5-(5-Phospho-D-ribosylaminoformimino)-1-(5-phosphoribosyl)-imidazole-4-carboxamide <=> N-(5'-Phospho-D-1'-ribulosylformimino)-5-amino-1-(5''-phospho-D-ribosyl)-4-imidazolecarboxamide (R04640, EC 5.3.1.16). Catalysed by phosphoribosylformimino-5-aminoimidazole carboxamide ribotide isomerase: hisA (HVO_2988).
5) N-(5'-Phospho-D-1'-ribulosylformimino)-5-amino-1-(5''-phospho-D-ribosyl)-4-imidazolecarboxamide => D-erythro-1-(Imidazol-4-yl)glycerol 3-phosphate. N-(5'-Phospho-D-1'-ribulosylformimino)-5-amino-1-(5''-phospho-D-ribosyl)-4-imidazolecarboxamide + L-Glutamine <=> D-erythro-1-(Imidazol-4-yl)glycerol 3-phosphate + 1-(5'-Phosphoribosyl)-5-amino-4-imidazolecarboxamide + L-Glutamate (R04558, EC 4.3.2.10). Catalysed by imidazole glycerol-phosphate synthase subunit HisF: hisF (HVO_1044); imidazole glycerol-phosphate synthase subunit HisH: hisH (HVO_0448).
6) D-erythro-1-(Imidazol-4-yl)glycerol 3-phosphate => 3-(Imidazol-4-yl)-2-oxopropyl phosphate. D-erythro-1-(Imidazol-4-yl)glycerol 3-phosphate <=> 3-(Imidazol-4-yl)-2-oxopropyl phosphate + H2O (R03457, EC 4.2.1.19). Catalysed by imidazoleglycerol-phosphate dehydratase: hisB (HVO_2986).
7) 3-(Imidazol-4-yl)-2-oxopropyl phosphate <=> L-Histidinol phosphate. L-Histidinol phosphate + 2-Oxoglutarate <=> 3-(Imidazol-4-yl)-2-oxopropyl phosphate + L-Glutamate (R03243, EC 2.6.1.9). Catalysed by histidinol-phosphate aminotransferase: hisC (HVO_1295).
8) L-Histidinol phosphate => L-Histidinol. Reaction R03013. No gene is listed for this step.
9) L-Histidinol => L-Histidinal. L-Histidinol + NAD+ <=> L-Histidinal + NADH + H+ (R03012, EC 1.1.1.23). Catalysed by histidinol dehydrogenase: hisD (HVO_2675).
10) L-Histidinal => L-Histidine. L-Histidinal + H2O + NAD+ <=> L-Histidine + NADH + H+ (R01163, EC 1.1.1.23). Catalysed by histidinol dehydrogenase: hisD.

[Further reactions]
* Imidazole-4-acetaldehyde => Imidazole-4-acetate. Imidazole-4-acetaldehyde + NAD+ + H2O <=> Imidazole-4-acetate + NADH + H+ (R04065, EC 1.2.1.3). Catalysed by aldehyde dehydrogenase (NAD+): aldH2 (HVO_1189), aldH1 (HVO_B0371).

[Compounds on the reference map, across all species]
L-Glutamate; 2-Oxoglutarate; L-Aspartate; 5-Phospho-alpha-D-ribose 1-diphosphate; L-Histidine; Carnosine; Histamine; N-Formimino-L-glutamate; Urocanate; L-Histidinol; N-Formyl-L-aspartate; N-Formyl-L-glutamate; L-Histidinol phosphate; N(pi)-Methyl-L-histidine; beta-Alanyl-N(pi)-methyl-L-histidine; 3-(Imidazol-4-yl)-2-oxopropyl phosphate; L-Histidinal; 1-(5-Phospho-D-ribosyl)-ATP; Phosphoribosyl-AMP; Imidazole-4-acetate; Imidazol-5-yl-pyruvate; N-Formimino-L-aspartate; 4-Imidazolone-5-propanoate; 1-(5-Phosphoribosyl)imidazole-4-acetate; D-erythro-1-(Imidazol-4-yl)glycerol 3-phosphate; 1-(5'-Phosphoribosyl)-5-amino-4-imidazolecarboxamide; 5-(5-Phospho-D-ribosylaminoformimino)-1-(5-phosphoribosyl)-imidazole-4-carboxamide; N-(5'-Phospho-D-1'-ribulosylformimino)-5-amino-1-(5''-phospho-D-ribosyl)-4-imidazolecarboxamide; N-Methylhistamine; Imidazole-4-acetaldehyde; (1-Ribosylimidazole)-4-acetate; 4-Imidazolone-5-acetate; 4-(beta-Acetylaminoethyl)imidazole; Hydantoin-5-propionate; Imidazole lactate; Ergothioneine; Thiourocanic acid; 4-Oxoglutaramate; Hercynine; Methylimidazole acetaldehyde; Methylimidazoleacetic acid; N-Carbamyl-L-glutamate; Isoglutamine; Formylisoglutamine; Dihydrourocanate; S-(Hercyn-2-yl)-L-cysteine S-oxide; gamma-L-Glutamyl-S-(hercyn-2-yl)-L-cysteine S-oxide

[Modules complete in this genome]
* Histidine degradation, histidine => N-formiminoglutamate => glutamate (M00045)

[Related pathways]
* Pentose phosphate pathway; Purine metabolism; Alanine, aspartate and glutamate metabolism
